ecoli_k12_genome (kshitijtandon/fisabio-gapseq-workshop): glucose degradation (oxidative)
Organism: an organism or community that the file does not name
10 reactions and 2 genes.

- NADH + 6-Phospho-2-dehydro-D-gluconate => NAD + 6-Phospho-D-gluconate in the cytosol. 6-Phospho-2-dehydro-D-gluconate:NAD+ 2-oxidoreductase (EC 1.1.1.43), encoded by NP_418009.2.
- NADPH + 6-Phospho-2-dehydro-D-gluconate => NADP + 6-Phospho-D-gluconate in the cytosol. 6-phospho-D-gluconate:NADP+ 2-oxidoreductase (EC 1.1.1.43), encoded by NP_418009.2.
- H2O + L-Arabinono-1,5-lactone => H+ + L-Arabinonate in the cytosol. L-Arabinono-1,5-lactone lactonohydrolase (EC 3.1.1.17), no gene assigned.
- H2O + L-Gulonolactone <=> H+ + Gulonate in the cytosol. L-Gulono-1,4-lactone lactonohydrolase (EC 3.1.1.17), no gene assigned.
- H2O + 2-Oxepanone => H+ + 6-Hydroxyhexanoate in the cytosol. epsilon-Caprolactone lactonohydrolase (EC 3.1.1.17), no gene assigned.
- H2O + Dehydroascorbate => 2,3-Dioxo-L-gulonate in the cytosol. L-Dehydroascorbate lactonohydrolase (EC 3.1.1.17), no gene assigned.
- D-Glucose + Q => Gluconolactone + QH2 in the cytosol. D-glucose:ubiquinone oxidoreductase (EC 1.1.5.2), encoded by NP_414666.1.
- H2O + Gluconolactone => H+ + GLCN in the cytosol. D-Glucono-1,5-lactone lactonohydrolase (EC 3.1.1.17), no gene assigned.
- beta-D-Glucose + Q => Gluconolactone + QH2 in the cytosol. D-glucose:ubiquinone oxidoreductase (EC 1.1.5.2), encoded by NP_414666.1.
- Q + ALPHA-D-GLUCOSE => Gluconolactone + QH2 in the cytosol. D-glucose:ubiquinone oxidoreductase (EC 1.1.5.2), encoded by NP_414666.1.